GCA_000828055.2 (dienerlab/2026_strain_course): 3-phenylpropanoate and 3-(3-hydroxyphenyl)propanoate degradation to 2-hydroxypentadienoate
Organism: an organism or community that the file does not name
6 reactions and 3 genes.

- H+ + O2 + NADH + Dihydro-3-coumaric acid → H2O + NAD + 2,3-Dihydroxyphenylpropanoate in the cytosol. 3-(3-hydroxyphenyl)propanoate,NADH:oxygen oxidoreductase (2-hydroxylating) (EC 1.14.13.127), encoded by CP010523_2_2075.
- O2 + 2,3-Dihydroxyphenylpropanoate → H+ + 2-Hydroxy-6-oxonona-2,4-diene-1,9-dioate in the cytosol. 2,3-dihydroxypheylpropionate 1,2-dioxygenase (EC 1.13.11.16), encoded by CP010523_2_2076.
- H2O + 2-Hydroxy-6-oxonona-2,4-diene-1,9-dioate → H+ + Succinate + Oxopent-4-enoate in the cytosol. 2-Hydroxy-6-oxonona-2,4-diene-1,9-dioate succinylhydrolase (EC 3.7.1.14), encoded by CP010523_2_2077.
- H+ + O2 + NADH + 3-Coumaric acid → H2O + NAD + 2,3-dihydroxicinnamic acid in the cytosol. (2E)-3-(3-hydroxyphenyl)prop-2-enoate,NADH:oxygen oxidoreductase (2-hydroxylating) (EC 1.14.13.127), encoded by CP010523_2_2075.
- O2 + 2,3-dihydroxicinnamic acid → H+ + 2-Hydroxy-6-ketononatrienedioate in the cytosol. 2,3-dihydroxycinnamate 1,2-dioxygenase (EC 1.13.11.16), encoded by CP010523_2_2076.
- H2O + 2-Hydroxy-6-ketononatrienedioate → H+ + Fumarate + Oxopent-4-enoate in the cytosol. 2-hydroxy-6-ketononotrienedioate hydrolase (EC 3.7.1.14), encoded by CP010523_2_2077.